Lysine metabolism in an organism or community that the file does not name
Subsystem of SRR9205599.asm1 (Gibbons-Lab/2021_microbiome_course_data), a genome-scale metabolic model of an organism or community that the file does not name. It holds 9 reactions and 4 genes.
The model file names no subsystems; reactions are grouped by the subsystem or pathway that their identifiers have in BiGG, VMH, KEGG or MetaCyc, so a group may be only a fragment of its pathway.

1. L-aminoadipate-semialdehyde dehydrogenase (NADH) (AASAD3), EC 1.2.1.31
   L 2 Aminoadipate 6 semialdehyde + H2O + NAD+ => L 2 Aminoadipate + 2 H+ + NADH  (cytosol)

2. 2 aminoadipate transaminase (AATA), EC 2.6.1.39
   2 Oxoadipate + L-Glutamate <=> L 2 Aminoadipate + 2-Oxoglutarate  (cytosol)
   Genes: k141_116_87

3. 5-aminopentanoate:2-oxoglutarate aminotransferase (APTNAT), EC 2.6.1.48
   5-Aminopentanoate + 2-Oxoglutarate <=> L-Glutamate + 5-Oxopentanoate  (cytosol)
   Genes: k141_116_196

4. Glutarate-semialdehyde:NAD+ oxidoreductase (OXPTNDH), EC 1.2.1.20
   H2O + NAD+ + 5-Oxopentanoate <=> Glutarate + 2 H+ + NADH  (cytosol)

5. Glutaryl-CoA synthetase (GLCOAS), EC 6.2.1.6
   ATP + CoA + Glutarate => ADP + Glutaryl-CoA mitochondria + Phosphate  (cytosol)
   Genes: k141_165_20

6. Glutaryl CoAdihydrolipoamide S succinyltransferase (GLCOASYNT), EC 2.3.1.61
   S-Glutaryldihydrolipoamide + CoA <=> Dihydrolipoamide + Glutaryl-CoA mitochondria  (cytosol)
   Genes: k141_39_154

7. Cadaverine aminotranferase (DAPAT)
   1,5-Diaminopentane + 2-Oxoglutarate => L-Glutamate + H2O + H+ + Piperideine  (cytosol)

8. Piperideine dehydrogenase (PPRDNDH), EC 1.5.1
   2 H2O + NAD+ + Piperideine => 5-Aminopentanoate + H+ + NADH  (cytosol)

9. 2 Oxoadipatelipoamde 2 oxidoreductase decarboxylating and acceptor succinylating (OXOADLR), EC 1.2.4.2
   2 Oxoadipate + H+ + Lipoamide => S-Glutaryldihydrolipoamide + CO2  (cytosol)
   Genes: k141_39_154

Genes: k141_116_87, k141_116_196, k141_165_20, k141_39_154